Organism: Mus musculus
Category: Metabolite Pathway / Metabolic

## Summary
A triglyceride (TG, triacylglycerol, TAG, or triacylglyceride) is an ester derived from glycerol and three fatty acids. Triglycerides are the main constituents of body fat in humans and other animals, as well as vegetable fat. They are also present in the blood to enable the bidirectional transference of adipose fat and blood glucose from the liver, and are a major component of human skin oils. (Wikipedia) De novo biosynthesis of triglycerides is also known as the phosphatidic acid pathway, and it is mainly associated with the liver and adipose tissue. All membrane-localized enzymes are coloured dark green in the image. First, dihydroxyacetone phosphate (or glycerone phosphate) from glycolysis is used by the cytosolic enzyme glycerol-3-phosphate dehydrogenase [NAD(+)] to synthesize sn-glycerol 3-phosphate. Second, the mitochondrial outer membrane enzyme glycerol-3-phosphate acyltransferase esterifies an acyl-group to the sn-1 position of sn-glycerol 3-phosphate to form 1-acyl-sn-glycerol 3-phosphate (lysophosphatidic acid or LPA). The next three steps are localized to the endoplasmic reticulum membrane. The enzyme 1-acyl-sn-glycerol-3-phosphate acyltransferase converts LPA into phosphatidic acid (1,2-diacyl-sn-glycerol 3-phosphate) by esterifying an acyl-group to the sn-2 position of the glycerol backbone. Next, magnesium-dependent phosphatidate phosphatase catalyzes the conversion of phosphatidic acid into diacylglycerol. Last, the enzyme diacylglycerol O-acyltransferase synthesizes triacylglycerol from diacylglycerol and a fatty acyl-CoA.

## Reactions among these elements
1. Dihydroxyacetone phosphate + NADH => Glycerol 3-phosphate + NAD; catalyst: Glycerol-3-phosphate dehydrogenase [NAD(+)], cytoplasmic (Gpd1)
2. Heneicosanoyl-CoA + Glycerol 3-phosphate => Coenzyme A + LysoPA(21:0/0:0); catalyst: Glycerol-3-phosphate acyltransferase (Gpam)
3. LysoPA(21:0/0:0) + Lauroyl-CoA => Coenzyme A + PA(21:0/12:0); catalyst: 1-Acyl-sn-glycerol-3-phosphate acyltransferase (Agpat2)
4. PA(21:0/12:0) + Water => DG(21:0/12:0/0:0) + Phosphate; catalyst: Phosphatidate phosphatase (Lpin1)
5. DG(21:0/12:0/0:0) + Decanoyl-CoA => TG(21:0/12:0/10:0) + Coenzyme A; catalyst: Diacylglycerol O-acyltransferase

## Proteins
Glycerol-3-phosphate dehydrogenase [NAD(+)], cytoplasmic (Gpd1, P13707); Glycerol-3-phosphate dehydrogenase [NAD(+)], cytoplasmic (Gpd1, Q5DTS5); Glycerol-3-phosphate acyltransferase; 1-acyl-sn-glycerol-3-phosphate acyltransferase

## Genes in the diagram
Gpam, Agpat1, Lpin1, Dgat1

## Metabolites
Coenzyme A; Decanoyl-CoA; DG(21:0/12:0/0:0); Dihydroxyacetone phosphate; Glycerol 3-phosphate; Heneicosanoyl-CoA; Hydrogen Ion; Lauroyl-CoA; LysoPA(21:0/0:0); NAD; NADH; PA(21:0/12:0); Phosphate; TG(21:0/12:0/10:0); Water

## References
PMID 3027100, PMID 3755721, PMID 3015943, PMID 1721057, PMID 16682971, PMID 16141072, PMID 9299423, PMID 14656967, PMID 15367102, PMID 11792863, PMID 11138012, PMID 9789033

Pathway: De Novo Triacylglycerol Biosynthesis TG(21:0/12:0/10:0) (SMP0139161)